Pathway: C5-Branched dibasic acid metabolism - Massilia sp. NR 4-1
KEGG pathway mnr00660
Organism: Massilia sp. NR 4-1 (Prokaryotes > Bacteria > Betaproteobacteria > Massilia)
Derived from the reference map by orthology, which does not show that the pathway is active here.
Class: Metabolism > Carbohydrate metabolism

Isoleucine biosynthesis, pyruvate => 2-oxobutanoate (module M00535, partly present):
1) Pyruvate => (R)-2-Methylmalate. Reaction R07399. No gene is listed for this step.
2) (R)-2-Methylmalate <=> 2-Methylmaleate. (R)-2-Methylmalate <=> 2-Methylmaleate + H2O (R03896, EC 4.2.1.35). Catalysed by 3-isopropylmalate/(R)-2-methylmalate dehydratase large subunit: ACZ75_25995; 3-isopropylmalate/(R)-2-methylmalate dehydratase small subunit: ACZ75_26000.
3) 2-Methylmaleate <=> D-erythro-3-Methylmalate. 2-Methylmaleate + H2O <=> D-erythro-3-Methylmalate (R03898, EC 4.2.1.35). Catalysed by 3-isopropylmalate/(R)-2-methylmalate dehydratase large subunit: ACZ75_25995; 3-isopropylmalate/(R)-2-methylmalate dehydratase small subunit: ACZ75_26000.
4) D-erythro-3-Methylmalate <=> 2-Oxobutanoate. 2-Oxobutanoate + CO2 + NADH + H+ <=> D-erythro-3-Methylmalate + NAD+ (R00994, EC 1.1.1.85). Catalysed by 3-isopropylmalate dehydrogenase: ACZ75_26005.

Further reactions:
- Pyruvate => (S)-2-Acetolactate. (S)-2-Acetolactate + CO2 <=> 2 Pyruvate (R00226, EC 2.2.1.6). Catalysed by acetolactate synthase I/II/III large subunit: ACZ75_00430, ACZ75_04520, ACZ75_14095; acetolactate synthase I/III small subunit: ACZ75_00435.
- Itaconate <=> Itaconyl-CoA. ATP + Itaconate + CoA <=> ADP + Orthophosphate + Itaconyl-CoA (R02404, EC 6.2.1.5). Catalysed by succinyl-CoA synthetase alpha subunit: ACZ75_22010; succinyl-CoA synthetase beta subunit: sucC (ACZ75_22005).
- (3S)-Citramalyl-CoA <=> Pyruvate. (3S)-Citramalyl-CoA <=> Acetyl-CoA + Pyruvate (R00237, EC 4.1.3.25). Catalysed by (S)-citramalyl-CoA lyase: ACZ75_13510, ACZ75_18260.
- (3S)-Citramalyl-CoA <=> Itaconyl-CoA. (3S)-Citramalyl-CoA <=> Itaconyl-CoA + H2O (R02491, EC 4.2.1.56). Catalysed by itaconyl-CoA hydratase: ACZ75_18265, ACZ75_13500.
